Fructose and mannose metabolism in an organism or community that the file does not name
Subsystem of P3_G6 (Mvgnu/glyclact), a genome-scale metabolic model of an organism or community that the file does not name. It holds 4 reactions and 4 genes.
The model file names no subsystems; reactions are grouped by the subsystem or pathway that their identifiers have in BiGG, VMH, KEGG or MetaCyc, so a group may be only a fragment of its pathway.

1. A6PAG
   ATP + D-Galactose -> ADP + D-Galactose 6-phosphate + H+  (cytosol)
   Genes: ACHFPADA_02464

2. A6PAG2
   ATP + Beta D-Galactose -> ADP + D-Galactose 6-phosphate + H+  (cytosol)
   Genes: ACHFPADA_02464

3. D Fructose 1 phosphate D glyceraldehyde 3 phosphate lyase, EC 4.1.2.13
   D-Fructose 1-phosphate <-> Dihydroxyacetone phosphate + D-Glyceraldehyde  (cytosol)
   Genes: ACHFPADA_02525
   Rhea 30851, 30852; KEGG R02568; MetaNetX MNXR99460

4. D sorbitol dehydrogenase  D fructose producing, EC 1.1.1.14, 1.1.1.15
   Nicotinamide adenine dinucleotide + D-Sorbitol -> D-Fructose + H+ + Nicotinamide adenine dinucleotide - reduced  (cytosol)
   Genes: ACHFPADA_00210 or ACHFPADA_03262
   Rhea 33031, 33032; KEGG R00875; MetaNetX MNXR104283

Genes: ACHFPADA_02464, ACHFPADA_02525, ACHFPADA_00210, ACHFPADA_03262